AGORA 1.03 Capnocytophaga ochracea DSM 7271: Cholesterol metabolism
Organism: Capnocytophaga ochracea DSM 7271
4 reactions and 2 genes.

- Dimethylallyl diphosphate + Isopentenyl diphosphate → Geranyl diphosphate + Diphosphate in the cytosol. Dimethylallyltranstransferase (EC 2.5.1.1), encoded by unknown genes and g.1959.peg.531 and unknown gene.
- Geranyl diphosphate + Isopentenyl diphosphate → Farnesyl diphosphate + Diphosphate in the cytosol. Geranyltranstransferase (EC 2.5.1.10), encoded by unknown genes and g.1959.peg.531 and unknown gene.
- Farnesyl diphosphate + Isopentenyl diphosphate → 2-trans,6-trans,10-trans-geranylgeranyl diphosphate(3-) + Diphosphate in the cytosol. Farnesyltranstransferase (EC 2.5.1.29), encoded by g.1959.peg.531.
- Farnesyl diphosphate + Isopentenyl diphosphate → Diphosphate + trans,trans,cis-Geranylgeranyl diphosphate in the cytosol. Farnesyltranstransferase (Trans, Trans, Cis-Geranylgeranyl Diphosphate-Generating) (EC 2.5.1.-), encoded by g.1959.peg.525.

Genes: g.1959.peg.531, g.1959.peg.525